A KEGG organism pathway
Organism: Legionella pneumophila 2300/99 Alcoy (serogroup 1) (Prokaryotes > Bacteria > other Gammaproteobacteria > Legionella)
Derived from the reference map by orthology, which does not show that the pathway is active here.

Reaction sequence 1:
(1) L-Glutamate => gamma-L-Glutamyl-L-cysteine. ATP + L-Glutamate + L-Cysteine <=> ADP + Orthophosphate + gamma-L-Glutamyl-L-cysteine (R00894, EC 6.3.2.2). Catalysed by glutamate---cysteine ligase: lpa_02669; glutamate---cysteine ligase / carboxylate-amine ligase: lpa_00967, lpa_03967.
(2) gamma-L-Glutamyl-L-cysteine => Glutathione. ATP + gamma-L-Glutamyl-L-cysteine + Glycine <=> ADP + Orthophosphate + Glutathione (R00497, EC 6.3.2.3). Catalysed by glutathione synthase: lpa_02668.

Further reactions:
NADPH + Glutathione disulfide => NADP+ + Glutathione. 2 Glutathione + NADP+ <=> Glutathione disulfide + NADPH + H+ (R00115, EC 1.8.1.7). Catalysed by glutathione reductase (NADPH): lpa_00909.
Glutathione => Cys-Gly + L-Glutamate. Glutathione + H2O <=> Cys-Gly + L-Glutamate (R00494, EC 3.4.19.13). Catalysed by gamma-glutamyltranspeptidase / glutathione hydrolase: ggt (lpa_00867).
Cys-Gly => Glycine + L-Cysteine. Cys-Gly + H2O <=> L-Cysteine + Glycine (R00899, EC 3.4.11.1, 3.4.11.2). Catalysed by leucyl aminopeptidase: lpa_03850, pepB (lpa_03854); aminopeptidase N: pepN (lpa_02187), pepN (lpa_04082).
Glutathione + L-Amino acid => (5-L-Glutamyl)-L-amino acid + Cys-Gly. Glutathione + L-Amino acid <=> Cys-Gly + (5-L-Glutamyl)-L-amino acid (R01262, EC 2.3.2.2). Catalysed by gamma-glutamyltranspeptidase / glutathione hydrolase: ggt.
RX + Glutathione => R-S-Glutathione. RX + Glutathione <=> Halide + R-S-Glutathione (R03522, EC 2.5.1.18). Catalysed by glutathione S-transferase: gst (lpa_02763).
R-S-Glutathione => R-S-Cysteinylglycine + L-Glutamate. R-S-Glutathione + H2O <=> R-S-Cysteinylglycine + L-Glutamate (R03916, EC 2.3.2.2). Catalysed by gamma-glutamyltranspeptidase / glutathione hydrolase: ggt.
R-S-Cysteinylglycine => S-Substituted L-cysteine + Glycine. R-S-Cysteinylglycine + H2O <=> S-Substituted L-cysteine + Glycine (R04951, EC 3.4.11.1, 3.4.11.2). Catalysed by leucyl aminopeptidase: lpa_03850, pepB; aminopeptidase N: pepN.
NADP+ => NADPH. Isocitrate + NADP+ <=> 2-Oxoglutarate + CO2 + NADPH + H+ (R00267, EC 1.1.1.42). Catalysed by isocitrate dehydrogenase: icd (lpa_01245).
NADP+ => NADPH. beta-D-Glucose 6-phosphate + NADP+ <=> D-Glucono-1,5-lactone 6-phosphate + NADPH + H+ (R02736, EC 1.1.1.363, 1.1.1.49). Catalysed by glucose-6-phosphate 1-dehydrogenase: zwf (lpa_00651).

The pathway described above: Glutathione metabolism - Legionella pneumophila 2300/99 Alcoy (serogroup 1)
KEGG pathway lpa00480
Class: Metabolism > Metabolism of other amino acids

Modules complete in this genome:
Glutathione biosynthesis, glutamate => glutathione (M00118)
